One subsystem of AGORA2 Staphylococcus aureus M1309, a genome-scale metabolic model of Staphylococcus aureus M1309, version 2.01: 7 reactions and 7 genes.

- L-Aspartate 4-semialdehyde + Pyruvate <=> 4-hydroxy-tetrahydrodipicolinate + H2O + H+ in the cytosol. 4-hydroxy-tetrahydrodipicolinate synthase, encoded by 1169274.3.1311.peg.
- 4-hydroxy-tetrahydrodipicolinate + H+ + NADH <=> H2O + NAD+ + 2,3,4,5-Tetrahydrodipicolinate in the cytosol. 4-hydroxy-tetrahydrodipicolinate reductase, encoded by 1169274.3.1312.peg.
- L-glutamate + H2O + H+ + 2,3,4,5-Tetrahydrodipicolinate => LL-2,6-Diaminoheptanedioate + 2-Oxoglutarate in the cytosol. L,L-diaminopimelate aminotransferase (irreversible), encoded by 1169274.3.1313.peg.
- LL-2,6-Diaminoheptanedioate <=> meso-2,6-Diaminoheptanedioate in the cytosol. diaminopimelate epimerase (EC 5.1.1.7), encoded by WWM_RS10675.
- meso-2,6-Diaminoheptanedioate + H+ => CO2 + L-lysine in the cytosol. diaminopimelate decarboxylase (EC 4.1.1.20), encoded by 1169274.3.1661_21.peg.
- H+ + L-lysine => 1,5-Diaminopentane + CO2 in the cytosol. lysine decarboxylase (EC 4.1.1.18), encoded by WWM_RS06135.
- H2O + N6-Acetyl-LL-2,6-diaminoheptanedioate => LL-2,6-Diaminoheptanedioate + Acetate in the cytosol. N-acetyl-L,L-diaminopimelate deacetylase irreversible, encoded by WWM_RS10670.

Subsystem: Lysine metabolism